# Phenylalanine, tyrosine and tryptophan biosynthesis - Rhodopseudomonas sp. P1
KEGG pathway rhoe00400
Organism: Rhodopseudomonas sp. P1 (Prokaryotes > Bacteria > Alphaproteobacteria > Rhodopseudomonas)
Derived from the reference map by orthology, which does not show that the pathway is active here.
Only part of this genome's gene assignments is listed here.
Class: Metabolism > Amino acid metabolism

Shikimate pathway, phosphoenolpyruvate + erythrose-4P => chorismate (module M00022, complete in this genome)
(1) Phosphoenolpyruvate + D-Erythrose 4-phosphate => 2-Dehydro-3-deoxy-D-arabino-heptonate 7-phosphate. Reaction R01826.
(2) 2-Dehydro-3-deoxy-D-arabino-heptonate 7-phosphate => 3-Dehydroquinate. 2-Dehydro-3-deoxy-D-arabino-heptonate 7-phosphate <=> 3-Dehydroquinate + Orthophosphate (R03083, EC 4.2.3.4). Catalysed by 3-dehydroquinate synthase: aroB (LRC39_02560).
(3) 3-Dehydroquinate <=> 3-Dehydroshikimate. 3-Dehydroquinate <=> 3-Dehydroshikimate + H2O (R03084, EC 4.2.1.10). Catalysed by 3-dehydroquinate dehydratase II: aroQ (LRC39_12455).
(4) 3-Dehydroshikimate <=> Shikimate. Reaction R02413.
(5) Shikimate => Shikimate 3-phosphate. Reaction R02412.
(6) Shikimate 3-phosphate <=> 5-O-(1-Carboxyvinyl)-3-phosphoshikimate. Phosphoenolpyruvate + Shikimate 3-phosphate <=> Orthophosphate + 5-O-(1-Carboxyvinyl)-3-phosphoshikimate (R03460, EC 2.5.1.19). Catalysed by 3-phosphoshikimate 1-carboxyvinyltransferase: aroA (LRC39_00330).
(7) 5-O-(1-Carboxyvinyl)-3-phosphoshikimate => Chorismate. 5-O-(1-Carboxyvinyl)-3-phosphoshikimate <=> Chorismate + Orthophosphate (R01714, EC 4.2.3.5). Catalysed by chorismate synthase: aroC (LRC39_06400).

Further reactions
- Indoleglycerol phosphate <=> L-Tryptophan. L-Serine + Indoleglycerol phosphate <=> L-Tryptophan + D-Glyceraldehyde 3-phosphate + H2O (R02722, EC 4.2.1.20). Catalysed by tryptophan synthase alpha chain: trpA (LRC39_00375); tryptophan synthase beta chain: LRC39_07915.
- Phenylpyruvate <=> L-Phenylalanine. L-Phenylalanine + 2-Oxoglutarate <=> Phenylpyruvate + L-Glutamate (R00694, EC 2.6.1.9). Catalysed by histidinol-phosphate aminotransferase: hisC (LRC39_22475).
- 3-(4-Hydroxyphenyl)pyruvate <=> L-Tyrosine. L-Tyrosine + 2-Oxoglutarate <=> 3-(4-Hydroxyphenyl)pyruvate + L-Glutamate (R00734, EC 2.6.1.9). Catalysed by histidinol-phosphate aminotransferase: hisC.
- Indoleglycerol phosphate <=> Indole. Indoleglycerol phosphate <=> Indole + D-Glyceraldehyde 3-phosphate (R02340, EC 4.2.1.20). Catalysed by tryptophan synthase alpha chain: trpA; tryptophan synthase beta chain: LRC39_07915.
- Indole => L-Tryptophan. L-Serine + Indole <=> L-Tryptophan + H2O (R00674, EC 4.2.1.20). Catalysed by tryptophan synthase alpha chain: trpA; tryptophan synthase beta chain: LRC39_07915.

Modules complete in this genome
- Shikimate pathway, phosphoenolpyruvate + erythrose-4P => chorismate (M00022)
- Tryptophan biosynthesis, chorismate => tryptophan (M00023)
